Path2Models BMID000000142621: Terpenoid backbone biosynthesis
Organism: Thermacetogenium phaeum (strain ATCC BAA-254 / DSM 12270 / PB)
16 reactions and 11 genes.
The model assigns no subsystems; reactions are grouped by the KEGG pathway of their KEGG reaction, so a group may be only a fragment of its pathway. Arrows are two-way because the pipeline did not curate directions.

- H(+) + pyruvate + D-glyceraldehyde 3-phosphate <=> CO(2) + 1-deoxy-D-xylulose 5-phosphate(2-) in the intracellular. 1-Deoxy-D-xylulose-5-phosphate pyruvate-lyase (carboxylating) (EC 2.2.1.7), encoded by Tph_c16260.
- H(+) + NADPH + 1-deoxy-D-xylulose 5-phosphate(2-) <=> 2-C-methyl-D-erythritol 4-phosphate(2-) + NADP(+) in the intracellular. 1-Deoxy-D-xylulose-5-phosphate isomeroreductase (EC 1.1.1.267), encoded by Tph_c11230.
- H(+) + diphosphate(3-) + 4-CDP-2-C-methyl-D-erythritol(2-) <=> H(+) + 2-C-methyl-D-erythritol 4-phosphate(2-) + CTP(3-) in the intracellular. CTP: 2-C-Methyl-D-erythritol 4-phosphate cytidylyltransferase (EC 2.7.7.60), encoded by Tph_c03860.
- Dimethylallyl diphosphate + H2O + NADP(+) <=> H(+) + NADPH + 1-hydroxy-2-methyl-2-(E)-butenyl 4-diphosphate in the intracellular. dimethyallyl diphosphate:NADP+ oxidoreductase (EC 1.17.1.2), encoded by Tph_c15690.
- H(+) + 2-C-methyl-D-erythritol 2,4-cyclic diphosphate(2-) + 2 reduced ferredoxin <=> 2 oxidized ferredoxin + H2O + 1-hydroxy-2-methyl-2-(E)-butenyl 4-diphosphate in the intracellular. (E)-4-hydroxy-3-methylbut-2-en-1-yl-diphosphate:oxidized ferredoxin oxidoreductase (hydrating) (EC 1.17.7.1), encoded by Tph_c11250.
- Dimethylallyl diphosphate + H2O + NAD(+) <=> H(+) + NADH(2-) + 1-hydroxy-2-methyl-2-(E)-butenyl 4-diphosphate in the intracellular. R08210 (EC 1.17.1.2), encoded by Tph_c15690.
- H2O + NADP(+) + Isopentenyl diphosphate <=> H(+) + NADPH + 1-hydroxy-2-methyl-2-(E)-butenyl 4-diphosphate in the intracellular. isopentenyl-diphosphate:NAD(P)+ oxidoreductase (EC 1.17.1.2), encoded by Tph_c15690.
- H2O + NAD(+) + Isopentenyl diphosphate <=> H(+) + NADH(2-) + 1-hydroxy-2-methyl-2-(E)-butenyl 4-diphosphate in the intracellular. isopentenyl-diphosphate:NAD+ oxidoreductase (EC 1.17.1.2), encoded by Tph_c15690.
- H(+) + 4-CDP-2-C-methyl-D-erythritol 2-phosphate + ADP <=> 4-CDP-2-C-methyl-D-erythritol(2-) + ATP in the intracellular. ATP:4-(Cytidine 5'-diphospho)-2-C-methyl-D-erythritol 2-phosphotransferase (EC 2.7.1.148), encoded by Tph_c28380.
- 4-CDP-2-C-methyl-D-erythritol 2-phosphate <=> 2-C-methyl-D-erythritol 2,4-cyclic diphosphate(2-) + CMP in the intracellular. 2-Phospho-4-(cytidine 5'-diphospho)-2-C-methyl-D-erythritol CMP-lyase (cyclizing) (EC 4.6.1.12), encoded by Tph_c03860.
- Dimethylallyl diphosphate <=> Isopentenyl diphosphate in the intracellular. Isopentenyl-diphosphate delta3-delta2-isomerase (EC 5.3.3.2), encoded by Tph_c23830.
- Dimethylallyl diphosphate + Isopentenyl diphosphate <=> Geranyl diphosphate + diphosphate(3-) in the intracellular. GPPSYN-RXN (EC 2.5.1.1, 2.5.1.10, 2.5.1.29), encoded by Tph_c16280.
- Geranyl diphosphate + Isopentenyl diphosphate <=> diphosphate(3-) + Farnesyl diphosphate in the intracellular. Geranyl-diphosphate:isopentenyl-diphosphate geranyltrans-transferase (EC 2.5.1.1, 2.5.1.10, 2.5.1.29), encoded by Tph_c16280.
- Farnesyl diphosphate + 8 Isopentenyl diphosphate <=> 8 diphosphate(3-) + Undecaprenyl diphosphate in the intracellular. (2E,6E)-farnesyl-diphosphate:isopentenyl-diphosphate cistransferase (adding 8 isopentenyl units) (EC 2.5.1.31), encoded by Tph_c11200.
- Farnesyl diphosphate + Isopentenyl diphosphate <=> diphosphate(3-) + Geranylgeranyl diphosphate in the intracellular. trans,trans-Farnesyl-diphosphate:isopentenyl-diphosphate farnesyltranstransferase (EC 2.5.1.29), encoded by Tph_c16280.
- Farnesyl diphosphate + 4 Isopentenyl diphosphate <=> 4 diphosphate(3-) + all-trans-Heptaprenyl diphosphate in the intracellular. (2E,6E)-farnesyl-diphosphate:isopentenyl-diphosphate farnesyltranstransferase (adding 4 isopentenyl units) (EC 2.5.1.30), encoded by Tph_c01890 or Tph_c15430.

Genes: Tph_c16260, Tph_c11230, Tph_c03860, Tph_c28380, Tph_c11250, Tph_c15690, Tph_c23830, Tph_c16280, Tph_c11200, Tph_c01890, Tph_c15430